One subsystem of AGORA2 Blautia nov ERR2221404, a genome-scale metabolic model of Blautia nov ERR2221404, version 2.01: 5 reactions and 10 genes.

reaction | equation | compartment | EC | gene rule | PMID
glutamate racemase | D-Glutamate <-> L-glutamate | cytosol | 5.1.1.3 | ERR2221404.contigs.RAST.CDS.1338 | -
Glutamine Synthetase | ATP + L-glutamate + Ammonium -> ADP + L-glutamine + proton + hydrogenphosphate | cytosol | 6.3.1.2 | (ERR2221404.contigs.RAST.CDS.3057 or ERR2221404.contigs.RAST.CDS.2281) or ERR2221404.contigs.RAST.CDS.3062 | -
glutaminase | L-glutamine + Water -> L-glutamate + Ammonium | cytosol | 1.4.1.13, 1.4.7.1, 3.5.1.2, 3.5.1.38, 4.3.3.6, 6.3.4.2, 6.3.5.2, 6.3.5.4, 6.3.5.5 | ERR2221404.contigs.RAST.CDS.1844 | -
glutamate dehydrogenase (NADP) | L-glutamate + Water + Nicotinamide adenine dinucleotide phosphate <-> 2-Oxoglutarate + proton + Nicotinamide adenine dinucleotide phosphate - reduced + Ammonium | cytosol | 1.4.1.4 | ERR2221404.contigs.RAST.CDS.3004 | -
L-Glutamate:NADP+ oxidoreductase (transaminating) | 2 L-glutamate + Nicotinamide adenine dinucleotide phosphate <-> 2-Oxoglutarate + L-glutamine + proton + Nicotinamide adenine dinucleotide phosphate - reduced | cytosol | 1.4.1.13 | (ERR2221404.contigs.RAST.CDS.2616 or ERR2221404.contigs.RAST.CDS.3061 or ERR2221404.contigs.RAST.CDS.3127) and ERR2221404.contigs.RAST.CDS.3060 | -

Genes: ERR2221404.contigs.RAST.CDS.3057, ERR2221404.contigs.RAST.CDS.2281, ERR2221404.contigs.RAST.CDS.3062, ERR2221404.contigs.RAST.CDS.3004, ERR2221404.contigs.RAST.CDS.1844, ERR2221404.contigs.RAST.CDS.2616, ERR2221404.contigs.RAST.CDS.3061, ERR2221404.contigs.RAST.CDS.3127, ERR2221404.contigs.RAST.CDS.3060, ERR2221404.contigs.RAST.CDS.1338

Subsystem: Glutamate metabolism